WT (anicetdji/metabolic-modelling): Cofactor and Prosthetic Group Biosynthesis (part 2 of 2)
Organism: Escherichia coli str. K-12 substr. MG1655
221 reactions and 186 genes.
The model file names no subsystems; reactions are grouped by the subsystem or pathway that their identifiers have in BiGG, VMH, KEGG or MetaCyc, so a group may be only a fragment of its pathway.

107. Tungsten bispterin cofactor synthase (BWCOS)
   Adenylated molybdopterin + Tungsten binding cofactor => AMP + Tungsten bispterin cofactor + Copper  (cytosol)
   Genes: moeA [b0827]

108. Tungsten bispterin guanine dinucleotide synthase (single GDP) (BWCOGDS1)
   Tungsten bispterin cofactor + GTP + H+ => Tungsten bispterin cofactor mono-guanine dinucleotide + Diphosphate  (cytosol)
   Genes: (mobA [b3857] and mobB [b3856]) or mobA [b3857]

109. Tungsten bispterin guanine dinucleotide synthase (BWCOGDS2)
   Tungsten bispterin cofactor mono-guanine dinucleotide + GTP + H+ => Tungsten bispterin cofactor guanine dinucleotide + Diphosphate  (cytosol)
   Genes: (mobA [b3857] and mobB [b3856]) or mobA [b3857]

110. Molybdenum cofactor synthase (MOCOS)
   2 H+ + Molybdate + Adenylated molybdopterin => AMP + Copper + H2O + Molybdenum cofactor  (cytosol)
   Genes: moeA [b0827]

111. Molybdopterin cytidine dinucleotide synthase (MOCDS)
   CTP + H+ + Molybdenum cofactor => Molybdopterin cytosine dinucleotide + Diphosphate  (cytosol)
   Genes: mocA [b2877]

112. Molybdopterin guanine dinucleotide synthase (MOGDS)
   GTP + H+ + Molybdenum cofactor => Molybdopterin guanine dinucleotide + Diphosphate  (cytosol)
   Genes: (mobA [b3857] and mobB [b3856]) or mobA [b3857]

113. Tungsten pterin cofactor synthase (WCOS)
   2 H+ + Adenylated molybdopterin + Tungstate => AMP + Copper + H2O + Tungsten binding cofactor  (cytosol)
   Genes: moeA [b0827]

114. 4-Hydroxy-L-threonine kinase (4HTHRK), EC 2.7.1
   4-Hydroxy-L-threonine + ATP => ADP + H+ + O-Phospho-4-hydroxy-L-threonine  (cytosol)
   Genes: thrB [b0003]

115. Acid phosphatase (FMN) (ACP1p)
   FMN + H2O => Phosphate + Riboflavin  (periplasm)
   Genes: phoA [b0383]

116. Acyl-carrier protein synthase (ACPS1), EC 2.7.8.7
   Apoprotein + CoA => Acyl carrier protein + H+ + Adenosine 3',5'-bisphosphate  (cytosol)
   Genes: acpS [b2563] or acpT [b3475]

117. 4-amino-4-deoxychorismate synthase (ADCS), EC 2.6.1.85
   Chorismate + L-Glutamine => 4-amino-4-deoxychorismate + L-Glutamate  (cytosol)
   Genes: pabB [b1812] and pabA [b3360]

118. 4-aminobenzoate synthase (ADCL), EC 4.1.3.38
   4-amino-4-deoxychorismate => 4-Aminobenzoate + H+ + Pyruvate  (cytosol)
   Genes: pabC [b1096] or ubiC [b4039]

119. 4-amino-2-methyl-5-phosphomethylpyrimidine synthetase (AMPMS2)
   5-amino-1-(5-phospho-D-ribosyl)imidazole + H2O + NAD+ => 4-Amino-2-methyl-5-phosphomethylpyrimidine + 2 Formate + 3 H+ + NADH  (cytosol)
   Genes: thiC [b3994]

120. Phosphomethylpyrimidine kinase (PMPK), EC 2.7.4.7
   4-Amino-2-methyl-5-phosphomethylpyrimidine + ATP => 2-Methyl-4-amino-5-hydroxymethylpyrimidine diphosphate + ADP  (cytosol)
   Genes: thiD [b2103]

121. 2-Methyl-4-amino-5-hydroxymethylpyrimidine diphosphatase (2MAHMP)
   2-Methyl-4-amino-5-hydroxymethylpyrimidine diphosphate + H2O => 4-Amino-2-methyl-5-phosphomethylpyrimidine + H+ + Phosphate  (cytosol)
   Genes: cof [b0446] or nudJ [b1134]

122. Aspartate 1-decarboxylase (ASP1DC), EC 4.1.1.11, 4.1.1.15
   L-Aspartate + H+ => Beta-Alanine + CO2  (cytosol)
   Genes: panD [b0131]

123. Pantothenate synthase (PANTS), EC 6.3.2.1
   Beta-Alanine + ATP + (R)-Pantoate => AMP + H+ + (R)-Pantothenate + Diphosphate  (cytosol)
   Genes: panC [b0133]

124. Pantothenate kinase (PNTK), EC 2.7.1.33
   ATP + (R)-Pantothenate => D-4'-Phosphopantothenate + ADP + H+  (cytosol)
   Genes: coaA [b3974]

125. Phosphopantothenate-cysteine ligase (PPNCL2), EC 6.3.2.5
   D-4'-Phosphopantothenate + CTP + L-Cysteine => N-((R)-4-Phosphopantothenoyl)-L-cysteine + CMP + H+ + Diphosphate  (cytosol)
   Genes: dfp [b3639]

126. Phosphopantothenoylcysteine decarboxylase (PPCDC), EC 4.1.1.36
   N-((R)-4-Phosphopantothenoyl)-L-cysteine + H+ => CO2 + Pantetheine 4'-phosphate  (cytosol)
   Genes: dfp [b3639]

127. Pantetheine-phosphate adenylyltransferase (PTPATi), EC 2.7.7.3
   ATP + H+ + Pantetheine 4'-phosphate => Dephospho-CoA + Diphosphate  (cytosol)
   Genes: coaD [b3634]

128. Dephospho-CoA kinase (DPCOAK), EC 2.7.1.24
   ATP + Dephospho-CoA => ADP + CoA + H+  (cytosol)
   Genes: coaE [b0103]

129. Triphosphoribosyl-dephospho-CoA synthase (TPRDCOAS), EC 2.4.2.52
   ATP + Dephospho-CoA => 2'-(5''-triphosphoribosyl)-3'-dephospho-CoA + Adenine  (cytosol)
   Genes: citG [b0613]

130. L-aspartate oxidase (ASPO3)
   L-Aspartate + Ubiquinone-8 => H+ + Iminoaspartate + Ubiquinol-8  (cytosol)
   Genes: nadB [b2574]

131. Quinolinate synthase (QULNS), EC 2.5.1.72
   Dihydroxyacetone phosphate + Iminoaspartate => 2 H2O + Phosphate + Quinolinate  (cytosol)
   Genes: nadA [b0750]

132. Nicotinate-nucleotide diphosphorylase (carboxylating) (NNDPR), EC 2.4.2.19
   2 H+ + 5-Phospho-alpha-D-ribose 1-diphosphate + Quinolinate => CO2 + Nicotinate D-ribonucleotide + Diphosphate  (cytosol)
   Genes: nadC [b0109]

133. Nicotinate-nucleotide dimethylbenzimidazole phosphoribosyltransferase (NNDMBRT), EC 2.4.2.21
   5,6-Dimethylbenzimidazole + Nicotinate D-ribonucleotide => N1-(5-Phospho-alpha-D-ribosyl)-5,6-dimethylbenzimidazole + H+ + Nicotinate  (cytosol)
   Genes: cobT [b1991]

134. Alpha-ribazole 5-phosphate phosphatase (RZ5PP), EC 3.1.3.73
   N1-(5-Phospho-alpha-D-ribosyl)-5,6-dimethylbenzimidazole + H2O => Phosphate + N1-(alpha-D-ribosyl)-5,6-dimethylbenzimidazole  (cytosol)
   Genes: cobC [b0638]

135. Adenosylcobalamin 5'-phosphate synthase (ADOCBLS), EC 2.7.8.26
   Adenosine-GDP-cobinamide + N1-(alpha-D-ribosyl)-5,6-dimethylbenzimidazole => Adenosylcobalamin + GMP + H+  (cytosol)
   Genes: cobS [b1992]

136. Cob(I)alamin adenosyltransferase (CBLAT), EC 2.5.1.17
   ATP + Cob(I)alamin + H+ <=> Adenosylcobalamin + Inorganic triphosphate  (cytosol)
   Genes: btuR [b1270]

137. Cobinamide adenyltransferase (CBIAT), EC 2.5.1.17
   ATP + Cobinamide + H+ <=> Adenosyl cobinamide + Inorganic triphosphate  (cytosol)
   Genes: btuR [b1270]

138. Adenosyl cobinamide kinase (ADOCBIK), EC 2.7.1.156
   Adenosyl cobinamide + ATP => Adenosyl cobinamide phosphate + ADP + H+  (cytosol)
   Genes: cobU [b1993]

139. Adenosyl cobinamide phosphate guanyltransferase (ACBIPGT), EC 2.7.7.62
   Adenosyl cobinamide phosphate + GTP + H+ => Adenosine-GDP-cobinamide + Diphosphate  (cytosol)
   Genes: cobU [b1993]

140. Nicotinic acid mononucleotide pyrophosphorylase (NAMNPP), EC 6.3.4.21
   ATP + H2O + Nicotinate + 5-Phospho-alpha-D-ribose 1-diphosphate => ADP + Nicotinate D-ribonucleotide + Phosphate + Diphosphate  (cytosol)
   Genes: pncB [b0931]

141. L-aspartate oxidase (ASPO4)
   L-Aspartate + Menaquinone 8 => H+ + Iminoaspartate + Menaquinol 8  (cytosol)
   Genes: nadB [b2574]

142. L-aspartate oxidase (ASPO5), EC 1.5.99
   L-Aspartate + Fumarate => H+ + Iminoaspartate + Succinate  (cytosol)
   Genes: nadB [b2574]

143. L-aspartate oxidase (ASPO6), EC 1.4.3.16
   L-Aspartate + O2 => Hydrogen peroxide + H+ + Iminoaspartate  (cytosol)
   Genes: nadB [b2574]

144. Biotin sulfoxide reductase (BSORx)
   D-biotin d-sulfoxide + H+ + NADH => Biotin + H2O + NAD+  (cytosol)
   Genes: bisC [b3551]

145. Biotin sulfoxide reductase (BSORy), EC 1.-.-.-
   D-biotin d-sulfoxide + H+ + NADPH => Biotin + H2O + NADP+  (cytosol)
   Genes: bisC [b3551]

146. Chorismate pyruvate lyase (CHRPL), EC 4.1.3.40
   Chorismate => 4-Hydroxybenzoate + Pyruvate  (cytosol)
   Genes: ubiC [b4039] or pabC [b1096]

147. Cyclic pyranopterin monophosphate synthase (CPMPS), EC 4.1.99.18
   GTP + H2O => Cyclic pyranopterin monophosphate + Diphosphate  (cytosol)
   Genes: moaC [b0783] and moaA [b0781]

148. Carboxy-S-adenosyl-L-methionine synthase (CXSAMS)
   S-Adenosyl-L-methionine + Prephenate => Carboxy-S-adenosyl-L-methionine + H2O + Phenylpyruvate  (cytosol)
   Genes: cmoA [b1870]

149. 3,4-Dihydroxy-2-butanone-4-phosphate synthase (DB4PS), EC 4.1.99.12
   D-Ribulose 5-phosphate => 3,4-dihydroxy-2-butanone 4-phosphate + Formate + H+  (cytosol)
   Genes: ribB [b3041]

150. Riboflavin synthase (RBFSa), EC 2.5.1.78, 2.5.1.9
   4-(1-D-Ribitylamino)-5-aminouracil + 3,4-dihydroxy-2-butanone 4-phosphate => 6,7-Dimethyl-8-(1-D-ribityl)lumazine + 2 H2O + Phosphate  (cytosol)
   Genes: ribE [b0415]

151. Riboflavin synthase (RBFSb), EC 2.5.1.9
   2 6,7-Dimethyl-8-(1-D-ribityl)lumazine => 4-(1-D-Ribitylamino)-5-aminouracil + Riboflavin  (cytosol)
   Genes: ribC [b1662]

152. Flavin reductase (FLVR), EC 1.5.1.30, 1.5.1.41
   H+ + NADPH + Riboflavin => NADP+ + Reduced riboflavin  (cytosol)
   Genes: fre [b3844] or (cysJ [b2764] and cysI [b2763])

153. Flavin reductase (NAD) (FLVRx), EC 1.5.1.36, 1.5.1.41
   H+ + NADH + Riboflavin => NAD+ + Reduced riboflavin  (cytosol)
   Genes: fre [b3844]

154. Riboflavin kinase (RBFK), EC 2.7.1.26
   ATP + Riboflavin => ADP + FMN + H+  (cytosol)
   Genes: ribF [b0025]

155. FMN adenylyltransferase (FMNAT), EC 2.7.7.2
   ATP + FMN + H+ => FAD + Diphosphate  (cytosol)
   Genes: ribF [b0025]

156. FMN reductase (FMNRx), EC 1.5.1.-, 1.5.1.36, 1.5.1.39
   FMN + H+ + NADH => Reduced FMN + NAD+  (cytosol)
   Genes: ssuE [b0937] or fre [b3844]

157. FMN reductase (FMNRx2), EC 1.5.1.-, 1.5.1.38, 1.5.1.39
   FMN + H+ + NADPH => Reduced FMN + NADP+  (cytosol)
   Genes: fre [b3844] or ssuE [b0937] or (cysJ [b2764] and cysI [b2763])

158. 2,3-dihydroxybenzoylserine hydrolase (DHBSH)
   2,3-dihydroxybenzoylserine + H2O => 2,3-Dihydroxybenzoate + L-Serine  (cytosol)

159. 2,3-dihydro-2,3-dihydroxybenzoate dehydrogenase (DHBD), EC 1.3.1.28
   2,3-Dihydro-2,3-dihydroxybenzoate + NAD+ <=> 2,3-Dihydroxybenzoate + H+ + NADH  (cytosol)
   Genes: entA [b0596]

160. 2,3-dihydroxybenzoate adenylate synthase (DHBS), EC 2.7.7.58
   2,3-Dihydroxybenzoate + ATP + H+ => (2,3-Dihydroxybenzoyl)adenylate + Diphosphate  (cytosol)
   Genes: entE [b0594]

161. Enterochelin synthase (ENTCS)
   3 (2,3-Dihydroxybenzoyl)adenylate + 3 L-seryl-AMP => 6 AMP + Enterochelin + 9 H+  (cytosol)
   Genes: entD [b0583]

162. (L-seryl)adenylate synthase (SERASr)
   ATP + H+ + L-Serine <=> Diphosphate + L-seryl-AMP  (cytosol)
   Genes: entF [b0586]

163. 1-Deoxy-D-xylulose kinase (DXYLK), EC 2.7.1
   ATP + 1-deoxy-D-xylulose => ADP + 1-deoxy-D-xylulose 5-phosphate + H+  (cytosol)
   Genes: xylB [b3564]

164. Erythrose 4-phosphate dehydrogenase (E4PD), EC 1.2.1.72
   D-Erythrose 4-phosphate + H2O + NAD+ <=> 4-Phospho-D-erythronate + 2 H+ + NADH  (cytosol)
   Genes: epd [b2927] or gapA [b1779]

165. Erythronate 4-phosphate (4per) dehydrogenase (PERD), EC 1.1.1.290
   4-Phospho-D-erythronate + NAD+ <=> H+ + NADH + 2-Oxo-3-hydroxy-4-phosphobutanoate  (cytosol)
   Genes: pdxB [b2320]

166. FAD reductase (FADRx), EC 1.5.1.36, 1.5.1.37, 1.5.1.45
   FAD + H+ + NADH => FADH2 + NAD+  (cytosol)
   Genes: fre [b3844]

167. FAD reductase (FADRx2), EC 1.5.1.30, 1.5.1.45
   FAD + H+ + NADPH => FADH2 + NADP+  (cytosol)
   Genes: cysJ [b2764] and cysI [b2763]

168. GDP diphosphokinase (GDPDPK), EC 2.7.6.5
   ATP + GDP => AMP + H+ + Guanosine 3',5'-bis(diphosphate)  (cytosol)
   Genes: relA [b2784] or spoT [b3650]

169. Guanosine-3',5'-bis(diphosphate) 3'-diphosphatase (PPGPPDP), EC 3.1.7.2
   H2O + Guanosine 3',5'-bis(diphosphate) => GDP + Diphosphate  (cytosol)
   Genes: spoT [b3650]

170. Glutathione hydralase (periplasmic) (GTHRDHpp), EC 3.4.19, 3.4.19.13
   Reduced glutathione + H2O => Cys Gly + L-Glutamate  (periplasm)
   Genes: ggt [b3447]

171. GTP cyclohydrolase I (GTPCI), EC 3.5.4.16
   GTP + H2O => 2-Amino-4-hydroxy-6-(erythro-1,2,3-trihydroxypropyl)dihydropteridine triphosphate + Formate + H+  (cytosol)
   Genes: folE [b2153]

172. 6-carboxy-5,6,7,8-tetrahydropterin synthase (CPH4S), EC 4.1.2.50
   2-Amino-4-hydroxy-6-(erythro-1,2,3-trihydroxypropyl)dihydropteridine triphosphate + H2O => Acetaldehyde + 6-carboxy-5,6,7,8-tetrahydropterin + H+ + Inorganic triphosphate  (cytosol)
   Genes: queD [b2765]

173. 7-deaza-7-carboxyguanine synthase (CDGS), EC 4.3.99.3
   6-carboxy-5,6,7,8-tetrahydropterin + H+ => 7-deaza-7-carboxyguanine + Ammonium  (cytosol)

174. 7-cyano-7-carbaguanine synthase (CCGS), EC 6.3.4.20
   ATP + 7-deaza-7-carboxyguanine + Ammonium => ADP + H2O + H+ + Phosphate + 7-cyano-7-carbaguanine  (cytosol)
   Genes: queC [b0444]

175. 7-cyano-7-deazaguanine reductase (CDGR), EC 1.7.1.13
   3 H+ + 2 NADPH + 7-cyano-7-carbaguanine => 2 NADP+ + 7-aminomethyl-7-deazaguanine  (cytosol)
   Genes: queF [b2794]

176. Dihydroneopterin triphosphate 2'-epimerase (DHPTPE), EC 5.1.99.
   2-Amino-4-hydroxy-6-(erythro-1,2,3-trihydroxypropyl)dihydropteridine triphosphate <=> Dihydromonapterin-triphosphate  (cytosol)
   Genes: folX [b2303]

177. Dihydroneopterin triphosphate pyrophosphatase (DNTPPA), EC 3.6.1.67
   2-Amino-4-hydroxy-6-(erythro-1,2,3-trihydroxypropyl)dihydropteridine triphosphate + H2O => Dihydroneopterin monophosphate + H+ + Diphosphate  (cytosol)
   Genes: nudB [b1865] or mutT [b0099]

178. Dihydroneopterin monophosphate dephosphorylase (DNMPPA), EC 3.6.1, 3.6.1.-
   Dihydroneopterin monophosphate + H2O => Dihydroneopterin + Phosphate  (cytosol)

179. Dihydroneopterin aldolase reversible (DHNPA2r), EC 4.1.2.25
   Dihydroneopterin <=> 6-hydroxymethyl dihydropterin + Glycolaldehyde  (cytosol)
   Genes: folB [b3058]

180. 6-hydroxymethyl-dihydropterin pyrophosphokinase (HPPK2), EC 2.7.6.3
   6-hydroxymethyl dihydropterin + ATP => 6-hydroxymethyl-dihydropterin pyrophosphate + AMP + H+  (cytosol)
   Genes: folK [b0142]

181. Dihydroneopterin epimerase (DHNPTE)
   Dihydroneopterin <=> Dihydromonapterin  (cytosol)
   Genes: folB [b3058]

182. Dihydromonapterin reductase (DHMPTR)
   Dihydromonapterin + H+ + NADPH => NADP+ + Tetrahydromonapterin  (cytosol)
   Genes: folM [b1606]

183. GTP cyclohydrolase II (25drapp) (GTPCII2), EC 3.5.4.25
   GTP + 3 H2O => 2,5-Diamino-6-(ribosylamino)-4-(3H)-pyrimidinone 5'-phosphate + Formate + 2 H+ + Diphosphate  (cytosol)
   Genes: ribA [b1277]

184. Diaminohydroxyphosphoribosylaminopryrimidine deaminase (25drapp) (DHPPDA2), EC 3.5.4.26
   2,5-Diamino-6-(ribosylamino)-4-(3H)-pyrimidinone 5'-phosphate + H2O + H+ => 5-Amino-6-(5'-phosphoribosylamino)uracil + Ammonium  (cytosol)
   Genes: ribD [b0414]

185. 5-amino-6-(5-phosphoribosylamino)uracil reductase (APRAUR), EC 1.1.1.193
   5-Amino-6-(5'-phosphoribosylamino)uracil + H+ + NADPH => 5-Amino-6-(5'-phosphoribitylamino)uracil + NADP+  (cytosol)
   Genes: ribD [b0414]

186. Pyrimidine phosphatase (PMDPHT), EC 3.1.3.-, 3.1.3.104
   5-Amino-6-(5'-phosphoribitylamino)uracil + H2O => 4-(1-D-Ribitylamino)-5-aminouracil + Phosphate  (cytosol)
   Genes: ybjI [b0844] or yigB [b3812]

187. GTP diphosphokinase (GTPDPK), EC 2.7.6.5
   ATP + GTP => AMP + Guanosine 3'-diphosphate 5'-triphosphate + H+  (cytosol)
   Genes: relA [b2784]

188. Guanosine 3'-diphosphate 5'-triphosphate 3'-diphosphatase (GDPTPDP), EC 3.1.7.2
   Guanosine 3'-diphosphate 5'-triphosphate + H2O => GTP + Diphosphate  (cytosol)
   Genes: spoT [b3650]

189. Guanosine-5'-triphosphate,3'-diphosphate diphosphatase (GTPDPDP), EC 3.6.1.11, 3.6.1.40
   Guanosine 3'-diphosphate 5'-triphosphate + H2O => H+ + Phosphate + Guanosine 3',5'-bis(diphosphate)  (cytosol)
   Genes: gpp [b3779]

190. Hydroxyethylthiazole kinase (HETZK), EC 2.7.1.50
   4-Methyl-5-(2-hydroxyethyl)-thiazole + ATP => 4-Methyl-5-(2-phosphoethyl)-thiazole + ADP + H+  (cytosol)
   Genes: thiM [b2104]

191. Hydroxymethylpyrimidine kinase (ATP) (HMPK1), EC 2.7.1.49
   4-Amino-5-hydroxymethyl-2-methylpyrimidine + ATP => 4-Amino-2-methyl-5-phosphomethylpyrimidine + ADP + H+  (cytosol)
   Genes: thiD [b2103] or pdxK [b2418]

192. Isochorismate synthase (ICHORS_copy1), EC 5.4.4.2
   Chorismate => Isochorismate  (cytosol)
   Genes: entC [b0593]

193. Isochorismate synthase (ICHORS_copy2), EC 5.4.4.2
   Chorismate <=> Isochorismate  (cytosol)
   Genes: menF [b2265]

194. Isochorismatase (ICHORT), EC 3.3.2.1
   H2O + Isochorismate => 2,3-Dihydro-2,3-dihydroxybenzoate + Pyruvate  (cytosol)
   Genes: entB [b0595]

195. Lipoate-ATP adenylate transferase (LIPATPT), EC 2.7.7.63, 6.3.1.20
   ATP + Lipoate => Lipoyl-AMP + Diphosphate  (cytosol)
   Genes: lplA [b4386]

196. Lipoyl-adenylate protein ligase (LIPAMPL)
   Lipoyl-AMP => AMP + Lipoate (protein bound)  (cytosol)
   Genes: lplA [b4386]

197. Lipoyl(octanoyl) transferase (LIPOCT)
   H+ + Octanoyl-ACP (n-C8:0ACP) => Acyl carrier protein + Octanoate (protein bound)  (cytosol)
   Genes: lipB [b0630]

198. Malonyl-CoA methyltransferase (MALCOAMT)
   S-Adenosyl-L-methionine + Malonyl CoA => S-Adenosyl-L-homocysteine + Malonyl-CoA methyl ester  (cytosol)
   Genes: bioC [b0777]

199. 3-Oxo-glutaryl-[ACP] methyl ester synthase (OGMEACPS)
   H+ + Malonyl-[acyl-carrier protein] + Malonyl-CoA methyl ester => CO2 + CoA + 3-Oxo-glutaryl-[acyl-carrier protein] methyl ester  (cytosol)
   Genes: fabH [b1091]

200. 3-Oxo-glutaryl-[ACP] methyl ester reductase (OGMEACPR)
   H+ + NADPH + 3-Oxo-glutaryl-[acyl-carrier protein] methyl ester => 3-Hydroxyglutaryl-[acyl-carrier protein] methyl ester + NADP+  (cytosol)
   Genes: fabG [b1093]

201. 3-Oxo-glutaryl-[ACP] methyl ester dehydratase (OGMEACPD), EC 4.2.1.59
   3-Hydroxyglutaryl-[acyl-carrier protein] methyl ester => Enoylglutaryl-[acyl-carrier protein] methyl ester + H2O  (cytosol)
   Genes: fabZ [b0180]

202. Enoylglutaryl-[ACP] methyl ester reductase (EGMEACPR), EC 1.3.1.10
   Enoylglutaryl-[acyl-carrier protein] methyl ester + H+ + NADPH => Glutaryl-[acyl-carrier protein] methyl ester + NADP+  (cytosol)
   Genes: fabI [b1288]

203. 3-Oxo-pimeloyl-[ACP] methyl ester synthase (OPMEACPS)
   Glutaryl-[acyl-carrier protein] methyl ester + H+ + Malonyl-[acyl-carrier protein] => Acyl carrier protein + CO2 + 3-Oxo-pimeloyl-[acyl-carrier protein] methyl ester  (cytosol)
   Genes: fabB [b2323]

204. 3-Oxo-pimeloyl-[ACP] methyl ester reductase (OPMEACPR)
   H+ + NADPH + 3-Oxo-pimeloyl-[acyl-carrier protein] methyl ester => 3-Hydroxypimeloyl-[acyl-carrier protein] methyl ester + NADP+  (cytosol)
   Genes: fabG [b1093]

205. 3-Oxo-pimeloyl-[ACP] methyl ester dehydratase (OPMEACPD), EC 4.2.1.59
   3-Hydroxypimeloyl-[acyl-carrier protein] methyl ester => Enoylpimeloyl-[acyl-carrier protein] methyl ester + H2O  (cytosol)
   Genes: fabZ [b0180]

206. Enoylpimeloyl-[ACP] methyl ester reductase (EPMEACPR), EC 1.3.1.10
   Enoylpimeloyl-[acyl-carrier protein] methyl ester + H+ + NADPH => NADP+ + Pimeloyl-[acyl-carrier protein] methyl ester  (cytosol)
   Genes: fabI [b1288]

207. Pimeloyl-[ACP] methyl ester esterase (PMEACPE), EC 3.1.1.85
   H2O + Pimeloyl-[acyl-carrier protein] methyl ester => Methanol + Pimeloyl-[acyl-carrier protein]  (cytosol)
   Genes: bioH [b3412]

208. 3-methyl-2-oxobutanoate hydroxymethyltransferase (MOHMT), EC 2.1.2.11
   3-Methyl-2-oxobutanoate + H2O + 5,10-Methylenetetrahydrofolate => 2-Dehydropantoate + 5,6,7,8-Tetrahydrofolate  (cytosol)
   Genes: panB [b0134]

209. 2-dehydropantoate 2-reductase (DPR), EC 1.1.1.169
   2-Dehydropantoate + H+ + NADPH => NADP+ + (R)-Pantoate  (cytosol)
   Genes: panE [b0425] or ilvC [b3774]

210. NAD diphosphatase (NADDP), EC 3.6.1.22, 3.6.1.9
   H2O + NAD+ => AMP + 2 H+ + NMN  (cytosol)
   Genes: nudC [b3996] or ligA [b2411]

211. Nicotinamide-nucleotide adenylyltransferase (NMNAT), EC 2.7.7.1, 2.7.7.18
   ATP + H+ + NMN => NAD+ + Diphosphate  (cytosol)
   Genes: nadR [b4390] or nadD [b0639]

212. Nicotinamide-nucleotide amidase (NMNDA), EC 3.5.1.42
   H2O + NMN => Ammonium + Nicotinate D-ribonucleotide  (cytosol)
   Genes: pncC [b2700]

213. NMN nucleosidase (NMNN), EC 3.2.2.14
   H2O + NMN => H+ + Nicotinamide + Alpha-D-Ribose 5-phosphate  (cytosol)

214. Nicotinamidase (NNAM), EC 3.5.1.19
   H2O + Nicotinamide => Nicotinate + Ammonium  (cytosol)
   Genes: pncA [b1768]

215. NAD kinase (NADK), EC 2.7.1.23
   ATP + NAD+ => ADP + H+ + NADP+  (cytosol)
   Genes: nadK [b2615]

216. NAD nucleosidase (NADN), EC 3.2.2.5, 3.2.2.6, 3.5.1.-
   H2O + NAD+ => ADPribose + H+ + Nicotinamide  (cytosol)

217. NADP phosphatase (NADPPPS), EC 3.1.3.-, 3.1.3.1, 3.1.3.2
   H2O + NADP+ => NAD+ + Phosphate  (cytosol)

218. NAD synthase (nh3) (NADS1), EC 6.3.1.5, 6.3.5.1
   ATP + Deamino-NAD+ + Ammonium => AMP + H+ + NAD+ + Diphosphate  (cytosol)
   Genes: nadE [b1740]

219. Octanoate non-lipoylated apo domain ligase (OCTNLL)
   ATP + H+ + Octanoate (n-C8:0) => AMP + Octanoate (protein bound) + Diphosphate  (cytosol)
   Genes: lplA [b4386]

220. Thiamine kinase (TMK), EC 2.7.1.89
   ATP + Thiamin => ADP + H+ + Thiamin monophosphate  (cytosol)
   Genes: thiK [b1106]

221. Tyrosine lyase (TYRL), EC 4.1.99.19
   S-Adenosyl-L-methionine + NADPH + L-Tyrosine => P-Cresol + 5'-Deoxyadenosine + Dehydroglycine + H+ + L-Methionine + NADP+  (cytosol)
   Genes: thiG [b3991]